One subsystem of E. coli iJR904 (bioasp/meneco-pp), a genome-scale metabolic model of an organism or community that the file does not name: 9 reactions.
The model file names no subsystems; reactions are grouped by the subsystem or pathway that their identifiers have in BiGG, VMH, KEGG or MetaCyc, so a group may be only a fragment of its pathway.

1. 2-dehydro-3-deoxy-phosphogluconate aldolase, EC 4.1.2.14, 4.1.2.55
   2-Dehydro-3-deoxy-D-gluconate 6-phosphate -> Pyruvate + Glyceraldehyde 3-phosphate  (cytosol)

2. Transaldolase, EC 2.2.1.2
   Glyceraldehyde 3-phosphate + Sedoheptulose 7-phosphate <-> D-Fructose 6-phosphate + D-Erythrose 4-phosphate  (cytosol)

3. Sedoheptulose 1,7-bisphosphate D-glyceraldehyde-3-phosphate-lyase, EC 4.1.2, 4.1.2.13
   Sedoheptulose 1,7-bisphosphate <-> D-Erythrose 4-phosphate + Dihydroxyacetone phosphate  (cytosol)

4. Transketolase, EC 2.2.1.1
   D-Erythrose 4-phosphate + xu5p-D <-> D-Fructose 6-phosphate + Glyceraldehyde 3-phosphate  (cytosol)

5. Transketolase, EC 2.2.1.1
   Alpha-D-Ribose 5-phosphate + xu5p-D <-> Sedoheptulose 7-phosphate + Glyceraldehyde 3-phosphate  (cytosol)

6. Phosphofructokinase (s7p), EC 2.7.1, 2.7.1.11
   ATP C10H12N5O13P3 + Sedoheptulose 7-phosphate -> ADP C10H12N5O10P2 + H+ + Sedoheptulose 1,7-bisphosphate  (cytosol)

7. 6-phosphogluconolactonase, EC 3.1.1.31
   6-phospho-D-glucono-1,5-lactone + H2O -> H+ + 6-Phospho-D-gluconate  (cytosol)

8. Phosphogluconate dehydrogenase, EC 1.1.1.351, 1.1.1.44
   6-Phospho-D-gluconate + NADP+ -> CO2 + NADPH + ru5p-D  (cytosol)

9. Ribose-5-phosphate isomerase, EC 5.3.1.6
   Alpha-D-Ribose 5-phosphate <-> ru5p-D  (cytosol)

Subsystem: Pentose phosphate pathway